AGORA 1.03 Streptococcus uberis 0140J: Aminosugar metabolism
Organism: Streptococcus uberis 0140J
15 reactions and 15 genes.

1. N-Acetylneuraminate lyase, EC 4.1.3.3
   N-acetylneuraminate -> N-acetyl-D-mannosamine + pyruvate  (cytosol)
   Genes: g.405.peg.29 or g.405.peg.29

2. N-Acetyl-D-Mannosamine Kinase, EC 2.7.1.60
   N-acetyl-D-mannosamine + ATP -> N-acetyl-D-mannosamine 6-phosphate(2-) + ADP + H+  (cytosol)
   Genes: g.405.peg.382

3. N-acetylmannosamine 6-phosphate epimerase, EC 5.1.3.9
   N-acetyl-D-mannosamine 6-phosphate(2-) <-> N-acetyl-D-glucosamine 6-phosphate(2-)  (cytosol)
   Genes: g.405.peg.190

4. Phosphoacetylglucosamine Mutase, EC 5.4.2.3
   N-acetyl-D-glucosamine 6-phosphate(2-) <-> N-Acetyl-D-glucosamine 1-phosphate  (cytosol)
   Genes: g.405.peg.46

5. UDP-N-Acetylglucosamine Diphosphorylase, EC 2.7.7.23
   N-Acetyl-D-glucosamine 1-phosphate + H+ + UTP -> Diphosphate + UDP-N-acetyl-alpha-D-glucosamine(2-)  (cytosol)
   Genes: 218495.3.peg.418

6. UDP-N-acetylglucosamine 2-epimerase, EC 5.1.3.14
   UDP-N-acetyl-alpha-D-glucosamine(2-) <-> UDP-N-acetyl-D-mannosamine  (cytosol)
   Genes: g.405.peg.1300

7. beta-1,4-N-acetylmannosaminyltransferase
   UDP-N-acetyl-D-mannosamine + Undecaprenyl diphospho N-acetyl-glucosamine <-> N-Acetyl-beta-D-mannosaminyl-1,4-N-acetyl-D- glucosaminyldiphosphoundecaprenol + H+ + UDP  (cytosol)
   Genes: unknown gene

8. UDP-N-acetyl-D-glucosamine 2-epimerase (Hydrolysis), EC 3.2.1.183, 5.1.3.14, 5.1.3.7
   H2O + UDP-N-acetyl-alpha-D-glucosamine(2-) <-> N-acetyl-D-mannosamine + H+ + UDP  (cytosol)
   Genes: g.405.peg.1300

9. UDP-N-Acetylglucosamine 4-Epimerase, EC 5.1.3.2, 5.1.3.7
   UDP-N-acetyl-alpha-D-glucosamine(2-) <-> UDP-N-acetyl-D-galactosamine(2-)  (cytosol)
   Genes: g.405.peg.705 or g.405.peg.780 or g.405.peg.845

10. UDP-N-acetylglucosamine 1-carboxyvinyltransferase (EC 2.5.1.7)
   Phosphoenolpyruvate + UDP-N-acetyl-alpha-D-glucosamine(2-) <-> phosphate + UDP-N-acetyl-3-O-(1-carboxyvinyl)-D-glucosamine  (cytosol)
   Genes: g.405.peg.745 or g.405.peg.1500

11. N-Acetylglucosamine-6-Phosphate Deacetylase, EC 3.5.1.25
   N-acetyl-D-glucosamine 6-phosphate(2-) + H2O -> acetate + D-Glucosamine 6-phosphate  (cytosol)

12. Glucosamine-6-Phosphate Deaminase, EC 3.5.99.6
   D-Glucosamine 6-phosphate + H2O -> D-Fructose 6-phosphate + Ammonium  (cytosol)
   Genes: g.405.peg.882

13. Glutamine-Fructose-6-Phosphate Transaminase, EC 2.6.1.16
   D-Fructose 6-phosphate + L-glutamine -> D-Glucosamine 6-phosphate + L-glutamate(1-)  (cytosol)
   Genes: 218495.3.peg.903

14. Hexosaminidase, EC 3.2.1.52
   N,N-diacetylchitobiose + H2O <-> 2 N-acetyl-D-glucosamine  (cytosol)
   Genes: g.405.peg.137 or g.405.peg.999

15. N-Acetylglucosamine Kinase, EC 2.7.1.59
   N-acetyl-D-glucosamine + ATP -> N-acetyl-D-glucosamine 6-phosphate(2-) + ADP + H+  (cytosol)